One subsystem of KBase model GCF_000013665.1, a genome-scale metabolic model of Saccharophagus degradans 2-40: 7 reactions and 4 genes.
The model file names no subsystems; reactions are grouped by the subsystem or pathway that their identifiers have in BiGG, VMH, KEGG or MetaCyc, so a group may be only a fragment of its pathway.

1. Undecaprenyl-diphosphate phosphohydrolase, EC 3.6.1.27
   H2O + Bactoprenyl diphosphate => Phosphate + 2 H+ + Undecaprenylphosphate  (cytosol)
   Genes: SDE_RS11685

2. UDPMurAc(oyl-L-Ala-D-gamma-Glu-L-Lys-D-Ala-D-Ala):undecaprenyl-phosphate phospho-N-acetylmuramoyl-pentapeptide-transferase, EC 2.7.8.13
   Undecaprenylphosphate + UDPMurAc(oyl-L-Ala-D-gamma-Glu-L-Lys-D-Ala-D-Ala) <=> UMP + MurAc(oyl-L-Ala-D-gamma-Glu-L-Lys-D-Ala-D-Ala)-diphospho- undecaprenol  (cytosol)
   Genes: mraY

3. UDP-N-acetylmuramoyl-L-alanyl-gamma-D-glutamyl-meso-2,6-diaminopimeloyl-D-alanyl-D-alanine:undecaprenyl-phosphate phospho-N-acetylmuramoyl-pentapeptide-transferase, EC 2.7.8.13
   Undecaprenylphosphate + UDP-N-acetylmuramoyl-L-alanyl-D-glutamyl-6-carboxy-L-lysyl-D-alanyl- D-alanine <=> UMP + Undecaprenyl-diphospho-N-acetylmuramoyl-L-alanyl-D-glutamyl-meso-2-6-diaminopimeloyl-D-alanyl-D-alanine  (cytosol)
   Genes: mraY

4. UDP-N-acetyl-D-glucosamine:undecaprenyl-diphospho-N-acetylmuramoyl-L-alanyl-gamma-D-glutamyl-meso-2,6-diaminopimeloyl-D-alanyl-D-alanine 4-beta-N-acetylglucosaminlytransferase, EC 2.4.1.227
   UDP-N-acetylglucosamine + Undecaprenyl-diphospho-N-acetylmuramoyl-L-alanyl-D-glutamyl-meso-2-6-diaminopimeloyl-D-alanyl-D-alanine <=> UDP + Undecaprenyl-diphospho-N-acetylmuramoyl--N-acetylglucosamine-L-ala-D-glu-meso-2-6-diaminopimeloyl-D-ala-D-ala  (cytosol)
   Genes: murG

5. Undecaprenyl-diphospho-N-acetylmuramoyl-(N-acetylglucosamine)-, EC 6.3.1.2
   ATP + NH3 + Undecaprenyl-diphospho-N-acetylmuramoyl--N-acetylglucosamine-L-ala-D-glu-meso-2-6-diaminopimeloyl-D-ala-D-ala => ADP + Phosphate + H+ + Undecaprenyl-diphospho-N-acetylmuramoyl-(N-acetylglucosamine)-L-alanyl-D-glutaminyl-meso-2,6-diaminopimeloyl-D-alanyl-D-alanine  (cytosol)
   Genes: glnA

6. UDP-N-acetyl-D-glucosamine:N-acetyl-alpha-D-muramyl(oyl-L-Ala-gamma-D-Glu-L-Lys-D-Ala-D-Ala)-diphosphoundecaprenol 4-beta-N-acetylglucosaminlytransferase, EC 2.4.1.227
   UDP-N-acetylglucosamine + MurAc(oyl-L-Ala-D-gamma-Glu-L-Lys-D-Ala-D-Ala)-diphospho- undecaprenol <=> UDP + Undecaprenyl-diphospho-N-acetylmuramoyl-(N-acetylglucosamine)-L-alanyl-gamma-D-glutamyl-L-lysyl-D-alanyl-D-alanine  (cytosol)
   Genes: murG

7. Undecaprenyl-diphospho-N-acetylmuramoyl-(N-acetylglucosamine)-L-alanyl-gamma-D-glutamyl-L-lysyl-D-alanyl-D-alanine:ammonia ligase (ADP-forming), EC 6.3.5.-
   ATP + NH3 + Undecaprenyl-diphospho-N-acetylmuramoyl-(N-acetylglucosamine)-L-alanyl-gamma-D-glutamyl-L-lysyl-D-alanyl-D-alanine => ADP + Phosphate + H+ + Undecaprenyl-diphospho-N-acetylmuramoyl-(N-acetylglucosamine)-L-alanyl-D-isoglutaminyl-L-lysyl-D-alanyl-D-alanine  (cytosol)
   Genes: glnA

Genes: murG, mraY, glnA, SDE_RS11685

Subsystem: Peptidoglycan biosynthesis